Protein degradation in Homo sapiens
Subsystem of MDMAMB_231 (SysBioChalmers/EnzymeConstrained_humanModels), a genome-scale metabolic model of Homo sapiens. It holds 6 reactions and 14 genes.

1. HMR_5262
   antitrypsin + 417 ATP + 834 H2O -> 417 ADP + 26 alanine + 7 arginine + 19 asparagine + 24 aspartate + 3 cysteine + 32 glutamate + 18 glutamine + 24 glycine + 432 H+ + 13 histidine + 20 isoleucine + 51 leucine + 34 lysine + 10 methionine + 27 phenylalanine + 417 Pi + 19 proline + 25 serine + 30 threonine + 3 tryptophan + 6 tyrosine + 27 valine  (cytosol)

2. HMR_5267
   86 ATP + 172 H2O + mitoApo-[ACP] -> 86 ADP + 3 alanine + arginine + asparagine + 13 aspartate + cysteine + 9 glutamate + 3 glutamine + 3 glycine + 100 H+ + histidine + 8 isoleucine + 10 leucine + 7 lysine + 5 methionine + 3 phenylalanine + 86 Pi + 5 proline + 3 serine + threonine + 4 tyrosine + 6 valine  (mitochondria)

3. HMR_5279
   m00186c + 697 ATP + 1394 H2O -> 697 ADP + 61 alanine + 27 arginine + 34 asparagine + 45 aspartate + 40 cysteine + 42 glutamate + 17 glutamine + 52 glycine + 699 H+ + 19 histidine + 15 isoleucine + 65 leucine + 58 lysine + 10 methionine + 28 phenylalanine + 697 Pi + 32 proline + 41 serine + 30 threonine + 8 tryptophan + 26 tyrosine + 48 valine  (cytosol)

4. HMR_5282
   apoE + 316 ATP + 632 H2O -> 316 ADP + 39 alanine + 34 arginine + asparagine + 11 aspartate + 2 cysteine + 40 glutamate + 32 glutamine + 18 glycine + 320 H+ + 2 histidine + 2 isoleucine + 41 leucine + 13 lysine + 8 methionine + 4 phenylalanine + 316 Pi + 8 proline + 14 serine + 12 threonine + 8 tryptophan + 4 tyrosine + 24 valine  (lysosome)
   Genes: CTSA or LGMN or CTSZ or CTSH or CTSC or CTSD or CTSL or CTSV or CTSK or CTSS or CTSB or TPP1 or CTSF or CTSO

5. HMR_5284
   apoA1 + 266 ATP + 532 H2O -> 266 ADP + 23 alanine + 17 arginine + 5 asparagine + 16 aspartate + 30 glutamate + 19 glutamine + 11 glycine + 273 H+ + 6 histidine + 41 leucine + 22 lysine + 4 methionine + 8 phenylalanine + 266 Pi + 10 proline + 16 serine + 12 threonine + 5 tryptophan + 7 tyrosine + 15 valine  (lysosome)
   Genes: CTSA or LGMN or CTSZ or CTSH or CTSC or CTSD or CTSL or CTSV or CTSK or CTSS or CTSB or TPP1 or CTSF or CTSO

6. HMR_5286
   192 ATP + GM2A + 384 H2O -> 192 ADP + 10 alanine + 4 arginine + 3 asparagine + 9 aspartate + 8 cysteine + 11 glutamate + 4 glutamine + 13 glycine + 197 H+ + 3 histidine + 12 isoleucine + 28 leucine + 11 lysine + 4 methionine + 5 phenylalanine + 192 Pi + 19 proline + 20 serine + 10 threonine + 3 tryptophan + 4 tyrosine + 12 valine  (lysosome)
   Genes: CTSA or LGMN or CTSZ or CTSH or CTSC or CTSD or CTSL or CTSV or CTSK or CTSS or CTSB or TPP1 or CTSF or CTSO